BbovisT2Bo (maureencarey/paradigm): Energy Metabolism
Organism: an organism or community that the file does not name
4 reactions and 6 genes.
The model file names no subsystems; reactions are grouped by the subsystem or pathway that their identifiers have in BiGG, VMH, KEGG or MetaCyc, so a group may be only a fragment of its pathway.

1. ATP synthase (10 protons for three ATP)
   3 ADP [cytoplasm] + 10 H+ [extracellular] + 3 Phosphate [cytoplasm] => 3 ATP [cytoplasm] + 3 H2O [cytoplasm] + 7 H+ [cytoplasm]
   Genes: BBOV_III002130-t26_1-p1 and BBOV_IV005350-t26_1-p1 and BBOV_IV005830-t26_1-p1
   MetaNetX MNXR96134

2. NADH dehydrogenase
   3 H+ [cytoplasm] + NADH [cytoplasm] + Ubiquinone [cytoplasm] => 2 H+ [extracellular] + NAD+ [cytoplasm] + Ubiquinol [cytoplasm]
   Genes: BBOV_I003170-t26_1-p1
   MetaNetX MNXR101877

3. Cytochrome-c oxidase (2 protons translocated) periplasm, EC 1.9.3.1
   2 Ferrocytochrome C [cytoplasm] + 4 H+ [cytoplasm] + 0.5 O2 [cytoplasm] => 2 Ferricytochrome c [cytoplasm] + H2O [cytoplasm] + 2 H+ [extracellular]
   Genes: BBOV_VI000010-t26_1-p1
   MetaNetX MNXR96969

4. Menaquinone cytochrome oxidoreductase (periplasmic) 3 proton translocated / 2e-
   2 Ferricytochrome c [cytoplasm] + H+ [cytoplasm] + Menaquinol 8 [cytoplasm] => 2 Ferrocytochrome C [cytoplasm] + 3 H+ [extracellular] + Menaquinone 8 [cytoplasm]
   Genes: BBOV_III009930-t26_1-p1
   MetaNetX MNXR97061